Carbapenem biosynthesis - Azoarcus sp. DN11
KEGG pathway azd00332
Organism: Azoarcus sp. DN11 (Prokaryotes > Bacteria > Betaproteobacteria > Azoarcus)
Projected from a reference pathway through KEGG orthologs, so not all of it need apply to this organism.
Class: Metabolism > Biosynthesis of other secondary metabolites

Carbapenems are broad-spectrum beta-lactam antibiotics, which are often considered as the antibiotics of last resort. A naturally occurring carbapenem, thienamycin, was first discovered in Streptomyces cattleya. This diagram shows how a simple carbapenem, carbapenem-3-carboxylate, is synthesized from malonyl-CoA and pyrroline-5-carboxylate. For structurally complex carbapenems, such as thienamycin, olivanic acid, epi-thienamycin and carbapenems of the OA-6129 group, uncertainty remains about the mechanism and timing for the inversion of the C-5 carbapenam bridgehead, the desaturation of the C-2/C-3 bond and the attachment of the C-2 and C-6 side chains.

Reactions:
L-Glutamate => L-Glutamyl 5-phosphate. ATP + L-Glutamate <=> ADP + L-Glutamyl 5-phosphate (R00239, EC 2.7.2.11). Catalysed by glutamate 5-kinase: CDA09_02975.
L-Glutamyl 5-phosphate => L-Glutamate 5-semialdehyde. L-Glutamate 5-semialdehyde + Orthophosphate + NADP+ <=> L-Glutamyl 5-phosphate + NADPH + H+ (R03313, EC 1.2.1.41). Catalysed by glutamate-5-semialdehyde dehydrogenase: CDA09_03725.
